One subsystem of Path2Models BMID000000141459, a genome-scale metabolic model of Escherichia coli O111:H- (strain 11128 / EHEC): 6 reactions and 6 genes.
The model assigns no subsystems; reactions are grouped by the KEGG pathway of their KEGG reaction, so a group may be only a fragment of its pathway. Arrows are two-way because the pipeline did not curate directions.

1. D-glyceraldehyde-3-phosphate aldose-ketose-isomerase, EC 5.3.1.1
   glycerone phosphate <=> D-glyceraldehyde 3-phosphate  (intracellular)
   Genes: ECO111_4742 or MetaCyc_GJCW_4916_MONOMER

2. myo-inositol-hexakisphosphate 4-phosphohydrolase, EC 3.1.3.26, 3.1.3.62
   H2O + 1D-myo-inositol hexakisphosphate <=> 1D-myo-inositol 1,2,3,5,6-pentakisphosphate(10-) + phosphate  (intracellular)
   Genes: ECO111_1091

3. 1D-myo-Inositol 4-phosphate phosphohydrolase, EC 3.1.3.25
   H2O + 1D-myo-inositol 4-phosphate(2-) <=> myo-inositol + phosphate  (intracellular)
   Genes: ECO111_3257 or MetaCyc_GJCW_1149_MONOMER

4. 1D-myo-Inositol 3-phosphate phosphohydrolase, EC 3.1.3.25
   H2O + 1D-myo-inositol 3-phosphate(2-) <=> myo-inositol + phosphate  (intracellular)
   Genes: ECO111_3257 or MetaCyc_GJCW_1149_MONOMER or MetaCyc_GJCW_3361_MONOMER

5. 1D-myo-Inositol 1-phosphate phosphohydrolase, EC 3.1.3.25
   H2O + 1D-myo-inositol 1-phosphate(2-) <=> myo-inositol + phosphate  (intracellular)
   Genes: ECO111_3257 or MetaCyc_GJCW_3361_MONOMER

6. 1D-myo-inositol-3-phosphate lyase (isomerizing), EC 5.5.1.4
   beta-D-glucose 6-phosphate(2-) <=> 1D-myo-inositol 3-phosphate(2-)  (intracellular)

Genes: ECO111_4742, MetaCyc_GJCW_4916_MONOMER, ECO111_3257, MetaCyc_GJCW_1149_MONOMER, MetaCyc_GJCW_3361_MONOMER, ECO111_1091

Subsystem: Inositol phosphate metabolism